# Phosphotransferase system (PTS) - Candidatus Palibaumannia cicadellinicola BGSS
KEGG pathway bcib02060
Organism: Candidatus Palibaumannia cicadellinicola BGSS (Prokaryotes > Bacteria > other Gammaproteobacteria > Palibaumannia)
Derived from the reference map by orthology, which does not show that the pathway is active here.
Only part of this genome's gene assignments is listed here.
Class: Environmental Information Processing > Membrane transport

The phosphoenolpyruvate (PEP)-dependent phosphotransferase system (PTS) is a major mechanism used by bacteria for uptake of carbohydrates, particularly hexoses, hexitols, and disaccharides, where the source of energy is from PEP. The PTS consists of two general components, enzyme I (EI) and histidine phosphocarrier protein (HPr), and of membrane-bound sugar specific permeases (enzymes II). Each enzyme II (EII) complex consists of one or two hydrophobic integral membrane domains (domains C and D) and two hydrophilic domains (domains A and B). EII complexes may exist as distinct proteins or as a single multidomain protein. The PTS catalyzes the uptake of carbohydrates and their conversion into their respective phosphoesters during transport. There are four successive phosphoryl transfers in the PTS. Initial autophosphorylation of EI, using PEP as a substrate, is followed by transfer of the phosphoryl group from EI to HPr. EIIA catalyzes the self-phosphoryl transfer from HPr after which the phosphoryl group is transferred to histidine or cysteine residues of EIIB. The sugar is transported through the membrane-bound EIIC and is phosphorylated by the appropriate sugar-specific EIIB.

Interactions and regulation (reference wiring, genes placed by orthology):
- IM45_171 [ptsI] activates IM45_169 [ptsH] by phosphorylation.
- IM45_169 [ptsH] activates the complex of IM45_998 [manZ] + IM45_1000 [manY] + IM45_1002 [manX] by phosphorylation.
- The complex of IM45_998 [manZ] + IM45_1000 [manY] + IM45_1002 [manX] is linked to D-Mannose 6-phosphate (relation type not given).
- D-Mannose is linked to the complex of IM45_998 [manZ] + IM45_1000 [manY] + IM45_1002 [manX] (relation type not given).

Genes:
- IM45_169: phosphocarrier protein HPr [K02784]
- IM45_1002: PTS system, mannose-specific IIA component / PTS system, mannose-specific IIB component [K02794; EC 2.7.1.191]
- IM45_1000: mannose PTS system EIIC component [K02795]
- IM45_998: mannose PTS system EIID component [K02796]
- IM45_171: Phosphoenolpyruvate-protein phosphotransferase of PTS system [K08483; EC 2.7.3.9]
